One subsystem of Caccovivens_sp944383685_corn_gapFilled_adapted (ParkinsonLab/Chicken_microbiome), a genome-scale metabolic model of an organism or community that the file does not name: 3 reactions and 4 genes.

reaction | equation | compartment | EC | gene rule | PMID
acetyl-CoA:phosphate acetyltransferase | Phosphate + Acetyl-CoA <-> CoA + Acetylphosphate | cytosol | 2.3.1.8 | k141_80_13549_14523 | -
ATP:acetate phosphotransferase | ATP + Acetate <-> ADP + Acetylphosphate | cytosol | 2.7.2.1 | k141_80_14550_15740 | -
Propane-1,3-diol:NAD+ 1-oxidoreductase | H+ + NADH + Propanal <-> NAD + Optal | cytosol | 1.1.1.202 | k141_106_5842_6987 or k141_49_4392_3259 | -

Genes: k141_80_13549_14523, k141_80_14550_15740, k141_106_5842_6987, k141_49_4392_3259

Subsystem: acetylene degradation